Biosynthesis of various plant secondary metabolites - Enterobacter sp. SES19
KEGG pathway ente00999
Organism: Enterobacter sp. SES19 (Prokaryotes > Bacteria > Enterobacteria > Enterobacter)
The steps and any description are KEGG's general ones. This genome's genes are matched to them by orthology.
Only part of this genome's gene assignments is listed here.
Class: Metabolism > Biosynthesis of other secondary metabolites

[Reactions]
* L-Methionine => S-Adenosyl-L-methionine. Orthophosphate + Diphosphate + S-Adenosyl-L-methionine <=> ATP + L-Methionine + H2O (R00177, EC 2.5.1.6). Catalysed by S-adenosylmethionine synthetase: metK (GXP72_18935).
* cis-beta-D-Glucosyl-2-hydroxycinnamate => cis-2-Hydroxycinnamate. cis-beta-D-Glucosyl-2-hydroxycinnamate + H2O <=> cis-2-Hydroxycinnamate + D-Glucose (R04998, EC 3.2.1.21). Catalysed by beta-glucosidase: bglX (GXP72_15465).
* 3-Dehydroshikimate => 3,5-Dehydroshikimate. 3-Dehydroshikimate + NADP+ <=> 3,5-Dehydroshikimate + NADPH + H+ (R12885, EC 1.1.1.25). Catalysed by shikimate dehydrogenase: aroE (GXP72_20675).
